Lactobacillus reuteri strain 117n (Tjmoutinho/Lactobacillus): Ubiquinone and other terpenoid-quinone biosynthesis
Organism: Limosilactobacillus reuteri
10 reactions and 5 genes.
The model file names no subsystems; reactions are grouped by the subsystem or pathway that their identifiers have in BiGG, VMH, KEGG or MetaCyc, so a group may be only a fragment of its pathway.

1. L-Tyrosine:2-oxoglutarate aminotransferase (rxn00527_c), EC 2.6.1.1, 2.6.1.5, 2.6.1.57
   2-Oxoglutarate + L-Tyrosine <=> L-Glutamate + p-hydroxyphenylpyruvate  (cytosol)
   Genes: 1598_._328_._peg_._1126 or 1598_._328_._peg_._182

2. (1R,6R)-6-hydroxy-2-succinylcyclohexa-2,4-diene-1-carboxylate hydrolyase (2-succinylbenzoate-forming) (rxn02832_c), EC 4.2.1.113
   SHCHC => H2O + Succinylbenzoate  (cytosol)
   Genes: 1598_._328_._peg_._860

3. O-Succinylbenzoate:CoA ligase (AMP-forming) (rxn02831_c), EC 6.2.1.26
   ATP + CoA + Succinylbenzoate => PPi + AMP + H+ + Succinylbenzoyl-CoA  (cytosol)
   Genes: 1598_._328_._peg_._1722

4. 4-(2-carboxyphenyl)-4-oxobutanoyl-CoA dehydratase (cyclizing) (rxn05024_c), EC 4.1.3.36
   H+ + Succinylbenzoyl-CoA => H2O + 1,4-Dihydroxy-2-naphthoyl-CoA  (cytosol)
   Genes: 1598_._328_._peg_._1723

5. rxn03397_c, EC 2.1.1.201
   S-Adenosyl-L-methionine + 2-Octaprenyl-6-methoxy-1,4-benzoquinone => S-Adenosyl-homocysteine + H+ + 2-Octaprenyl-3-methyl-6-methoxy-1,4-benzoquinone  (cytosol)

6. 2-Octaprenyl-3-methyl-6-methoxy-1,4-benzoquinone ,NADPH2:oxygen oxidoreductase (rxn04139_c), EC 1.14.13.-
   NADPH + O2 + H+ + 2-Octaprenyl-3-methyl-6-methoxy-1,4-benzoquinone => H2O + NADP + 2-Octaprenyl-3-methyl-5-hydroxy-6-methoxy-1,4-benzoquinone  (cytosol)

7. 3-demethylubiquinone-9 3-o-methyltransferase (rxn11946_c), EC 2.1.1.64
   S-Adenosyl-L-methionine + 2-Octaprenyl-3-methyl-5-hydroxy-6-methoxy-1,4-benzoquinone => S-Adenosyl-homocysteine + H+ + Ubiquinone-8  (cytosol)

8. all-trans-octaprenyl-diphosphate:4-hydroxybenzoate 3-octaprenyltransferase (rxn03893_c), EC 2.5.1.-, 2.5.1.39
   4-Hydroxybenzoate + Farnesylfarnesylgeraniol => PPi + H+ + 3-Octaprenyl-4-hydroxybenzoate  (cytosol)

9. 3-octaprenyl-4-hydroxybenzoate carboxy-lyase (rxn03393_c), EC 4.1.1.-
   H+ + 3-Octaprenyl-4-hydroxybenzoate => CO2 + 2-Octaprenylphenol  (cytosol)

10. S-adenosyl-L-methionine:3-(all-trans-octaprenyl)benzene-1,2-diol 2-O-methyltransferase (rxn03395_c), EC 2.1.1.222
   S-Adenosyl-L-methionine + 2-Octaprenyl-6-hydroxyphenol => S-Adenosyl-homocysteine + H+ + 2-Octaprenyl-6-methoxyphenol  (cytosol)

Genes: 1598_._328_._peg_._1126, 1598_._328_._peg_._182, 1598_._328_._peg_._1723, 1598_._328_._peg_._1722, 1598_._328_._peg_._860